D-Glutamine and D-glutamate metabolism in Microbulbifer flavimaris
Subsystem of 1781068.0 (lanl/friendlyNets), a genome-scale metabolic model of Microbulbifer flavimaris. It holds 3 reactions and 3 genes.
The model file names no subsystems; reactions are grouped by the subsystem or pathway that their identifiers have in BiGG, VMH, KEGG or MetaCyc, so a group may be only a fragment of its pathway.

1. UDP-N-acetylmuramate:L-alanine ligase (ADP-forming), EC 6.3.2.8
   ATP + L-Alanine + UDP-MurNAc -> UDP-N-acetylmuramoyl-L-alanine + ADP + Phosphate + H+  (cytosol)
   Genes: WP_067083902.1

2. UDP-N-acetylmuramoyl-L-alanine:D-glutamate ligase(ADP-forming), EC 6.3.2.9
   D-Glutamate + ATP + UDP-N-acetylmuramoyl-L-alanine -> ADP + Phosphate + H+ + UDP-N-acetylmuramoyl-L-alanyl-D-glutamate  (cytosol)
   Genes: WP_067081964.1

3. glutamate racemase, EC 5.1.1.3
   L-Glutamate <-> D-Glutamate  (cytosol)
   Genes: WP_231745224.1